Escherichia_albertii_Metacyc (JunGeng/Microbiota-D3): UMP biosynthesis I
Organism: Escherichia albertii
6 reactions and 7 genes.

1. dihydroorotase;dihydrooratase, EC 3.5.2.3
   (S)-dihydroorotate + H2O <=> N-carbamoyl-L-aspartate + H+  (system)
   Genes: WP_059253305.1

2. aspartate carbamoyltransferase;aspartate transcarbamylase, EC 2.1.3.2
   carbamoyl phosphate + L-aspartate <=> N-carbamoyl-L-aspartate + H+ + phosphate  (system)
   Genes: pyrI [WP_000148573.1]

3. carbamoyl phosphate synthase;carbamoyl-phosphate synthetase;carbamoyl phosphate synthetase;glutamine-dependent carbamoyl-phosphate synthase;carbamoyl-phosphate synthase (glutamine-hydrolysing), EC 6.3.5.5
   2 ATP + L-glutamine + hydrogencarbonate + H2O => 2 ADP + carbamoyl phosphate + L-glutamate + 2 H+ + phosphate  (system)
   Genes: carB [WP_001126337.1] or WP_044711762.1

4. dihydroorotate dehydrogenase, EC 1.3.5.2
   (S)-dihydroorotate + ETR-Quinones => ETR-Quinols + orotate  (system)
   Genes: pyrD [WP_002462366.1]

5. orotate phosphoribosyltransferase, EC 2.4.2.10
   orotidine 5'-phosphate + diphosphate <=> orotate + 5-phospho-alpha-D-ribose 1-diphosphate  (system)
   Genes: pyrE [WP_000806157.1]

6. orotidine-5'-phosphate decarboxylase;orotidine 5'-phosphate decarboxylase, EC 4.1.1.23
   orotidine 5'-phosphate + H+ => CO2 + UMP  (system)
   Genes: WP_000175532.1